thymine degradation in an organism or community that the file does not name
Subsystem of VYCS01-draft (chinnyy/Gapseq_sponge_MAGs), a genome-scale metabolic model of an organism or community that the file does not name. It holds 3 reactions and 1 gene.

1. 5,6-Dihydrouracil amidohydrolase (rxn01626_c0), EC 3.5.2.2
   H2O + Hydrouracil => H+ + 3-Ureidopropanoate  (cytosol)
   Genes: contig_1_368920_369561

2. 5,6-Dihydrothymine amidohydrolase (rxn02190_c0), EC 3.5.2.2
   H2O + Dihydrothymine <=> H+ + 3-Ureidoisobutyrate  (cytosol)
   Genes: contig_1_368920_369561

3. 5,6-dihydro-5-fluorouracil amidohydrolase (rxn11755_c0), EC 3.5.2.2
   H2O + 5-Fluorodihydrouracil <=> H+ + 2-Fluoro-3-ureidopropionic acid  (cytosol)
   Genes: contig_1_368920_369561